# Arginine and proline metabolism - Brevibacterium sp. BDJS002
KEGG pathway breb00330
Organism: Brevibacterium sp. BDJS002 (Prokaryotes > Bacteria > Actinomycetota > Brevibacterium)
Projected from a reference pathway through KEGG orthologs, so not all of it need apply to this organism.
Only part of this genome's gene assignments is listed here.
Class: Metabolism > Amino acid metabolism

[Proline biosynthesis, glutamate => proline (module M00015, complete in this genome)]
(1) L-Glutamate => L-Glutamyl 5-phosphate. ATP + L-Glutamate <=> ADP + L-Glutamyl 5-phosphate (R00239, EC 2.7.2.11). Catalysed by glutamate 5-kinase: proB (PGC08_09350).
(2) L-Glutamyl 5-phosphate => L-Glutamate 5-semialdehyde. L-Glutamate 5-semialdehyde + Orthophosphate + NADP+ <=> L-Glutamyl 5-phosphate + NADPH + H+ (R03313, EC 1.2.1.41). Catalysed by glutamate-5-semialdehyde dehydrogenase: PGC08_09355.
(3) L-Glutamate 5-semialdehyde <=> (S)-1-Pyrroline-5-carboxylate. L-Glutamate 5-semialdehyde <=> (S)-1-Pyrroline-5-carboxylate + H2O (R03314). Non-enzymatic.
(4) (S)-1-Pyrroline-5-carboxylate <=> L-Proline. Reaction R01251.

[Further reactions]
- 4-Guanidinobutanamide => 4-Guanidinobutanoate. 4-Guanidinobutanamide + H2O <=> 4-Guanidinobutanoate + Ammonia (R03180, EC 3.5.1.4). Catalysed by amidase: PGC08_18685.

[Other genes on the map]
- speB (PGC08_14410): guanidinobutyrase / D-arginase [K25365; EC 3.5.3.7, 3.5.3.10]

[Modules complete in this genome]
- Proline biosynthesis, glutamate => proline (M00015)
